2702.509 (emmamglass/bacterialvaginosis_interactions): Porphyrin and chlorophyll metabolism
Organism: Gardnerella vaginalis
8 reactions and 9 genes.
The model file names no subsystems; reactions are grouped by the subsystem or pathway that their identifiers have in BiGG, VMH, KEGG or MetaCyc, so a group may be only a fragment of its pathway.
Identifiers like dor:Desor_2793 are KEGG genes, often of other species, which seem to stand in for this genome's matching genes.

- Adenosyl cobyrinate diamide + 4 H2O + 4 ATP + 4 L-Glutamine <=> Adenosylcobyric acid + 4 ADP + 4 Phosphate + 4 L-Glutamate + 4 H+ in the cytosol. adenosylcobyric acid synthase (glutamine-hydrolysing) (EC 6.3.5.10), encoded by dor:Desor_2793.
- S-Adenosyl-L-methionine + Cobalt-precorrin 5B <=> S-Adenosyl-homocysteine + Cobalt-precorrin 6 + H+ in the cytosol. S-Adenosyl-L-Methionine:Cobalt-Precorrin-5B (C1)-Methyltransferase (EC 2.1.1.195), encoded by pth:PTH_0951 or fpra:CG447_11805.
- Co2+ + Sirohydrochlorin <=> Cobalt-precorrin 2 + 2 H+ in the cytosol. Anaerobic Cobalt Chelatase (EC 4.99.1.3), encoded by kal:KALB_1452.
- alpha-Ribazole 5'-phosphate + H2O => alpha-Ribazole + Phosphate in the cytosol. alpha-ribazole 5-phosphate phosphatase (EC 3.1.3.73), encoded by cjk:jk0669.
- L-Glutamate1-semialdehyde <=> 5-Aminolevulinate in the cytosol. (S)-4-Amino-5-oxopentanoate 4,5-aminomutase (EC 5.4.3.8), encoded by ckp:ckrop_1905.
- CoproporphyrinogenIII + 2 S-Adenosyl-L-methionine <=> ProtoporphyrinogenIX + 2 5'-Deoxyadenosine + 2 CO2 + 2 L-Methionine in the cytosol. Coproporphyrinogen-Iii:S-Adenosyl-L-Methionine Oxidoreductase(Decarboxylating) (EC 1.3.98.3, 1.3.99.22), encoded by sth:STH483.
- 3 O2 + ProtoporphyrinogenIX <=> 3 H2O2 + Protoporphyrin in the cytosol. Protoporphyrinogen Oxidase (EC 1.3.3.4), no gene assigned.
- Mg + Protoporphyrin + H2O + ATP <=> Mg-protoporphyrin IX + ADP + Phosphate + 3 H+ in the cytosol. Magnesium-protoporphyrin IX chelatase (EC 6.6.1.1), encoded by ssan:NX02_18490 or mka:MK0192.

Genes: dor:Desor_2793, ssan:NX02_18490, mka:MK0192, pth:PTH_0951, fpra:CG447_11805, kal:KALB_1452, cjk:jk0669, ckp:ckrop_1905, sth:STH483